# Phosphatidylethanolamine Biosynthesis PE(20:0/18:1(12Z)-O(9S,10R)) (SMP0127322, PW128941)

Organism: Homo sapiens
Category: Metabolite Pathway / Metabolic

## Summary
Phosphatidylethanolamines (PE) are a class of phospholipids that incorporate a phosphoric acid headgroup into a diacylglycerol backbone. They are the second most abundant phospholipid in eukaryotic cell membranes, and contrary to phosphatidylcholine, it is concentrated with phosphatidylserine in the cell membrane's inner leaflet. In Homo sapiens, there exist two phosphatidylethanolamine biosynthesis pathways. In the visualization, all enzymes that are dark green in colour are membrane-localized. The first pathway synthesizes phosphatidylethanolamine from ethanolamine via the Kennedy pathway. First, the cytosol-localized enzyme choline/ethanolamine kinase catalyzes the conversion of choline into phosphocholine. Second, choline-phosphate cytidylyltransferase, localized to the endoplasmic reticulum membrane, catalyzes the conversion of phosphocholine to CDP-choline. Last, choline/ethanolaminephosphotransferase catalyzes phosphatidylcholine biosynthesis from CDP-choline. It requires either magnesium or manganese ions as cofactors. Phosphatidylethanolamine is also synthesized from phosphatidylserine at the mitochondrial inner membrane by phosphatidylserine decarboxylase. Phosphatidylserine, itself, is synthesized using a base-exchange reaction with phosphatidylcholine. This reaction is catalyzed by phosphatidylserine synthase which is located in the endoplasmic reticulum membrane.

## Reactions among these elements
1. Ethanolamine + Adenosine triphosphate => O-Phosphoethanolamine + Adenosine diphosphate + Hydrogen Ion; catalyst: Choline/ethanolamine kinase (CHKA)
2. Cytidine triphosphate + O-Phosphoethanolamine => Pyrophosphate + CDP-ethanolamine; catalyst: Ethanolamine-phosphate cytidylyltransferase (PCYT2)

## Proteins
Choline/ethanolamine kinase (CHKB, Q9Y259); Ethanolamine-phosphate cytidylyltransferase (PCYT2, Q99447); PhosphatidylSerine SYnthase; Choline/EthanolaminePhosphoTransferase

## Genes in the diagram
CHKA, PTDSS1, PISD, CEPT1

## Metabolites
Adenosine diphosphate; Adenosine triphosphate; Carbon dioxide; CDP-ethanolamine; Choline; Cytidine monophosphate; Cytidine triphosphate; Ethanolamine; Hydrogen Ion; L-Serine; O-Phosphoethanolamine; Phosphatidylcholine; Pyrophosphate

## References
PMID 22791820, PMID 10893425, PMID 19915674, PMID 1618328, PMID 16554811, PMID 15489334, PMID 9083101, PMID 14702039